Vitamin B2 metabolism in Paraclostridium bifermentans ATCC 19299
Subsystem of Clostridium bifermentans ATCC 19299 (qBioTurin/EpiCell_CDifficile), a genome-scale metabolic model of Paraclostridium bifermentans ATCC 19299. It holds 10 reactions and 12 genes.

1. 3,4-Dihydroxy-2-butanone-4-phosphate synthase, EC 4.1.99.12
   D-ribulose 5-phosphate(2-) -> 3,4-dihydroxy-2-butanone 4-phosphate + Formate + H+  (cytosol)
   Genes: g.208271.CDS.1582 and g.208271.CDS.1582

2. riboflavin synthase, EC 2.5.1.78, 2.5.1.9
   4-(1-D-Ribitylamino)-5-aminouracil + 3,4-dihydroxy-2-butanone 4-phosphate -> 6,7-Dimethyl-8-(1-D-ribityl)lumazine + 2 H2O + phosphate  (cytosol)
   Genes: g.208271.CDS.1981

3. riboflavin synthase, EC 2.5.1.9
   2 6,7-Dimethyl-8-(1-D-ribityl)lumazine -> 4-(1-D-Ribitylamino)-5-aminouracil + Riboflavin  (cytosol)
   Genes: g.208271.CDS.1615

4. flavin reductase (NAD), EC 1.5.1.36, 1.5.1.41
   H+ + NADH + Riboflavin -> NAD+ + Reduced riboflavin  (cytosol)
   Genes: g.208271.CDS.54

5. Riboflavin Kinase, EC 2.7.1.26
   ATP + Riboflavin -> ADP + FMN + H+  (cytosol)
   Genes: g.208271.CDS.646 and g.208271.CDS.646

6. FMN Adenylyltransferase, EC 2.7.7.2
   ATP + FMN + H+ -> FAD + Diphosphate  (cytosol)
   Genes: g.208271.CDS.646 and g.208271.CDS.646

7. GTP cyclohydrolase II
   GTP + 3 H2O -> 2,5-Diamino-6-hydroxy-4-(5-phosphoribosylamino)-pyrimidine + Formate + 2 H+ + Diphosphate  (cytosol)
   Genes: g.208271.CDS.1582

8. diaminohydroxyphosphoribosylaminopyrimidine deaminase
   2,5-Diamino-6-hydroxy-4-(5-phosphoribosylamino)-pyrimidine + H2O + H+ -> 5-Amino-6-(5-phosphoribosylamino)uracil + Ammonium  (cytosol)
   Genes: (g.208271.CDS.1013 and g.208271.CDS.1013) or (g.208271.CDS.3361 or g.208271.CDS.2999)

9. 5-amino-6-(5-phosphoribosylamino)uracil reductase, EC 1.1.1.193
   5-Amino-6-(5-phosphoribosylamino)uracil + H+ + NADPH -> 5-Amino-6-(5-phosphoribitylamino)uracil + NADP+  (cytosol)
   Genes: g.208271.CDS.1013 or g.208271.CDS.1013

10. GTP diphosphokinase, EC 2.7.6.5
   ATP + GTP -> AMP + Guanosine 3-diphosphate 5-triphosphate + H+  (cytosol)
   Genes: (g.208271.CDS.1210 or g.208271.CDS.864) or (g.208271.CDS.522 or g.208271.CDS.2497)

Genes: g.208271.CDS.1013, g.208271.CDS.1582, g.208271.CDS.3361, g.208271.CDS.2999, g.208271.CDS.54, g.208271.CDS.646, g.208271.CDS.1210, g.208271.CDS.864, g.208271.CDS.522, g.208271.CDS.2497, g.208271.CDS.1981, g.208271.CDS.1615